Pentose Phosphate Pathway in an organism or community that the file does not name
Subsystem of iEcDH1_1363 (pascalaldo/bigg_models_data), a genome-scale metabolic model of an organism or community that the file does not name. It holds 12 reactions and 14 genes.

- NADP+ + D-Glucose 6-phosphate ⇌ 6-phospho-D-glucono-1,5-lactone + H+ + NADPH in the cytosol. glucose 6-phosphate dehydrogenase (EC 1.1.1.363, 1.1.1.49), encoded by EcDH1_1789.
- 6-phospho-D-glucono-1,5-lactone + H2O → H+ + 6-Phospho-D-gluconate in the cytosol. 6-phosphogluconolactonase (EC 3.1.1.31), encoded by EcDH1_2875.
- 6-Phospho-D-gluconate → H2O + 2-Dehydro-3-deoxy-D-gluconate 6-phosphate in the cytosol. 6-phosphogluconate dehydratase (EC 4.2.1.12), encoded by EcDH1_1790.
- 2-Dehydro-3-deoxy-D-gluconate 6-phosphate → Pyruvate + Glyceraldehyde 3-phosphate in the cytosol. 2-dehydro-3-deoxy-phosphogluconate aldolase (EC 4.1.2.14, 4.1.2.55), encoded by EcDH1_1791.
- Sedoheptulose 7-phosphate + Glyceraldehyde 3-phosphate ⇌ D-Erythrose 4-phosphate + D-Fructose 6-phosphate in the cytosol. transaldolase (EC 2.2.1.2), encoded by EcDH1_1206 or EcDH1_3588.
- Sedoheptulose 1,7-bisphosphate ⇌ D-Erythrose 4-phosphate + Dihydroxyacetone phosphate in the cytosol. Sedoheptulose 1,7-bisphosphate D-glyceraldehyde-3-phosphate-lyase (EC 4.1.2, 4.1.2.13), encoded by EcDH1_0768.
- D-Xylulose 5-phosphate + D-Erythrose 4-phosphate ⇌ D-Fructose 6-phosphate + Glyceraldehyde 3-phosphate in the cytosol. transketolase (EC 2.2.1.1), encoded by EcDH1_1205.
- D-Xylulose 5-phosphate + alpha-D-Ribose 5-phosphate ⇌ Sedoheptulose 7-phosphate + Glyceraldehyde 3-phosphate in the cytosol. transketolase (EC 2.2.1.1), encoded by EcDH1_1205.
- Sedoheptulose 7-phosphate + ATP → Sedoheptulose 1,7-bisphosphate + H+ + ADP in the cytosol. phosphofructokinase (s7p) (EC 2.7.1, 2.7.1.11), encoded by EcDH1_4069.
- NADP+ + 6-Phospho-D-gluconate → D-Ribulose 5-phosphate + NADPH + CO2 in the cytosol. phosphogluconate dehydrogenase (EC 1.1.1.351, 1.1.1.44), encoded by EcDH1_1628.
- D-Ribulose 5-phosphate ⇌ D-Xylulose 5-phosphate in the cytosol. ribulose 5-phosphate 3-epimerase (EC 5.1.3.1), encoded by EcDH1_3699 or EcDH1_0327.
- alpha-D-Ribose 5-phosphate ⇌ D-Ribulose 5-phosphate in the cytosol. ribose-5-phosphate isomerase (EC 5.3.1.6), encoded by EcDH1_0779 or EcDH1_3901.